Starch and sucrose metabolism in Lactobacillus plantarum subsp plantarum NC8
Subsystem of AGORA2 Lactobacillus plantarum subsp plantarum NC8, a genome-scale metabolic model of Lactobacillus plantarum subsp plantarum NC8, version 2.01. It holds 22 reactions and 33 genes.
Reactions are grouped by the subsystem they have in other AGORA2 strains.

1. 1,4-beta-D-Glucan glucohydrolase, EC 3.2.1.21
   cellobiose + H2O -> 2 D-glucose  (cytoplasm)
   Genes: NC8_RS02585

2. beta-glucosidase (methyl-alpha-D-glucoside), EC 3.2.1.21
   H2O + alpha-Methyl-D-glucoside <-> D-glucose + methanol  (cytoplasm)
   Genes: NC8_RS02585

3. beta-glucosidase, EC 3.2.1.21
   H2O + beta-Methylglucoside <-> D-glucose + methanol  (cytoplasm)
   Genes: NC8_RS02585

4. Maltose phosphorylase, EC 2.4.1.8
   Maltose + phosphate <-> beta D-Glucose 1-phosphate + D-glucose  (cytoplasm)
   Genes: (NC8_RS03675 or WP_003641776.1 or C7M33_RS13625 or WP_003643573.1 or NC8_RS10060 or NC8_RS02225) and (NC8_RS03675 or NC8_RS10060 or NC8_RS02225)

5. alpha,alpha-Trehalose:orthophosphate beta-D-glucosyltransferase, EC 2.4.1.64
   phosphate + Trehalose <-> beta D-Glucose 1-phosphate + D-glucose  (cytoplasm)
   Genes: (NC8_RS03675 or C7M33_RS13625 or WP_003641776.1 or WP_003643573.1 or NC8_RS10060 or NC8_RS02225) and (NC8_RS03675 or NC8_RS02225 or NC8_RS10060)

6. Sucrose:sucrose 1F-beta-D-fructosyltransferase
   2 Sucrose <-> 1F-beta-D-Fructosylsucrose + D-glucose  (cytoplasm)
   Genes: NC8_RS05310 or WP_003642549.1 or NC8_RS14230 or C7M33_RS08800

7. Maltodextrin glucosidase (dextrin), EC 3.2.1.20
   Dextrin + 5 H2O -> 6 D-glucose  (cytoplasm)
   Genes: NC8_RS03725 or NC8_RS03640 or NC8_RS03710

8. beta-fructofuranosidase, EC 3.2.1.26
   H2O + Sucrose 6-phosphate -> D-Fructose + D-Glucose 6-phosphate  (cytoplasm)

9. trehalose 6-phosphate:phosphate b-D-glucosyltransferase, EC 2.4.1.216
   phosphate + alpha,alpha-Trehalose 6-phosphate <-> D-Glucose 1-phosphate + D-Glucose 6-phosphate  (cytoplasm)
   Genes: NC8_RS02970

10. 3 phospho D glyceroyl phosphate alpha D glucose 1 phosphate 6 phosphotransferase
   3-Phospho-D-glyceroyl phosphate + D-Glucose 1-phosphate <-> 3-Phospho-D-glycerate + Alpha-D-Glucose 1,6-bisphosphate  (cytoplasm)
   Genes: NC8_RS10725

11. glycogen synthase (ADPGlc), EC 2.4.1.21
   ADP alpha-D-glucoside(2-) -> ADP + Glycogen + H+  (cytoplasm)
   Genes: NC8_RS02945

12. glycogen phosphorylase
   Glycogen + phosphate -> D-Glucose 1-phosphate  (cytoplasm)
   Genes: NC8_RS02950 or WP_003643612.1

13. Isomaltose 6-alpha-D-glucanohydrolase, EC 3.2.1.10
   H2O + Isomaltose, Brachiose -> 2 D-glucose  (cytoplasm)
   Genes: NC8_RS03640 or NC8_RS03710 or NC8_RS03725

14. maltose-6-phosphate hydrolase, EC 3.2.1.122
   H2O + Maltose 6-phosphate -> D-Glucose 6-phosphate + D-glucose  (cytoplasm)

15. Maltodextrin glucosidase (maltoheptaose), EC 3.2.1.1
   H2O + maltoheptaose -> D-glucose + Maltohexaose  (cytoplasm)
   Genes: NC8_RS03725 or NC8_RS03710 or NC8_RS03640

16. Maltodextrin glucosidase (maltohexaose), EC 3.2.1.1
   H2O + Maltohexaose -> D-glucose + maltopentaose  (cytoplasm)
   Genes: NC8_RS03710 or NC8_RS03640 or NC8_RS03725

17. Maltodextrin glucosidase (maltopentaose), EC 3.2.1.1
   H2O + maltopentaose -> D-glucose + Maltotetraose  (cytoplasm)
   Genes: NC8_RS03710 or NC8_RS03640 or NC8_RS03725

18. Maltodextrin glucosidase (maltotetraose), EC 3.2.1.1
   H2O + Maltotetraose -> D-glucose + maltotriose  (cytoplasm)
   Genes: NC8_RS03725 or NC8_RS03640 or NC8_RS03710

19. Maltodextrin Glucosidase (Maltotriose), EC 3.2.1.20
   H2O + maltotriose -> D-glucose + Maltose  (cytoplasm)
   Genes: NC8_RS03710 or NC8_RS03640 or NC8_RS03725

20. Alpha-Glucosidase, EC 3.2.1.20
   H2O + Maltose -> 2 D-glucose  (cytoplasm)
   Genes: NC8_RS03725 or NC8_RS03640 or NC8_RS03710 or WP_003641769.1 or C7M33_RS06085 or WP_003642896.1 or C7M33_RS04540 or NC8_RS02240 or WP_003641576.1 or WP_033615603.1 or NC8_RS02595 or NC8_RS01095

21. maltose O-acetyltransferase, EC 2.3.1.79
   Acetyl-CoA + Maltose <-> Acetyl-maltose + CoA  (cytoplasm)
   Genes: NC8_RS14190 or C7M33_RS03195 or NC8_RS02330 or WP_003644763.1

22. trehalose-6-phosphate hydrolase, EC 3.2.1.93
   H2O + alpha,alpha-Trehalose 6-phosphate -> D-Glucose 6-phosphate + D-glucose  (cytoplasm)
   Genes: NC8_RS03990

Genes: NC8_RS02585, NC8_RS03725, NC8_RS03640, NC8_RS03710, NC8_RS10725, NC8_RS02950, WP_003643612.1, NC8_RS02945, WP_003641769.1, C7M33_RS06085, WP_003642896.1, C7M33_RS04540, NC8_RS02240, WP_003641576.1, WP_033615603.1, NC8_RS02595, NC8_RS01095, NC8_RS14190, C7M33_RS03195, NC8_RS02330, WP_003644763.1, NC8_RS03675, WP_003641776.1, C7M33_RS13625, WP_003643573.1, NC8_RS10060, NC8_RS02225, NC8_RS05310, WP_003642549.1, NC8_RS14230, C7M33_RS08800, NC8_RS03990, NC8_RS02970